NT5072 (franciscozorrilla/melanie_screen_GEMs): Cysteine Metabolism
Organism: an organism or community that the file does not name
13 reactions and 9 genes.
The model file names no subsystems; reactions are grouped by the subsystem or pathway that their identifiers have in BiGG, VMH, KEGG or MetaCyc, so a group may be only a fragment of its pathway.

1. Alanyl aminopeptidase (cys-gly), EC 3.4.13.18
   Cys-Gly + H2O -> L-Cysteine + Glycine  (cytosol)
   Genes: NZ_JVGP01000027_1_14 or NZ_JVGP01000037_1_163

2. Cysteine synthase  Thiosulfate, EC 2.5.1.47, 2.5.1.49, 4.2.99.8
   O-Acetyl-L-serine + Reduced thioredoxin + Thiosulfate <-> Acetate + L-Cysteine + H+ + Sulfite + Oxidized thioredoxin  (cytosol)
   Genes: NZ_JVGP01000005_1_5

3. Cysteine desulfurase
   L-Cysteine -> L-Alanine + Sulfur  (cytosol)
   Genes: NZ_JVGP01000037_1_163

4. Sulfite reductase  NADPH2, EC 1.8.1.2
   5 H+ + 3 NADPH + Sulfite -> 3 H2O + Hydrogen sulfide + 3 NADP+  (cytosol)
   Genes: NZ_JVGP01000037_1_217

5. Cysteine synthase, EC 2.5.1.65
   O-Acetyl-L-serine + Hydrogen sulfide -> Acetate + L-Cysteine + H+  (cytosol)
   Genes: NZ_JVGP01000005_1_5

6. Cysteine synthase, EC 2.5.1.47, 2.5.1.65
   O-Acetyl-L-serine + Hydrogen sulfide -> Acetate + L-Cysteine  (cytosol)
   Genes: NZ_JVGP01000005_1_5

7. Sulfate adenyltransferase, EC 2.7.7.4
   ATP + GTP + H2O + Sulfate -> Adenosine 5'-phosphosulfate + GDP + Phosphate + Diphosphate  (cytosol)
   Genes: NZ_JVGP01000013_1_271

8. Adenylyl-sulfate kinase, EC 2.7.1.25
   Adenosine 5'-phosphosulfate + ATP -> ADP + H+ + 3'-Phosphoadenylyl sulfate  (cytosol)
   Genes: NZ_JVGP01000019_1_12

9. Phosphoadenylyl-sulfate reductase (thioredoxin), EC 1.8.4.8
   3'-Phosphoadenylyl sulfate + Reduced thioredoxin -> 2 H+ + Adenosine 3',5'-bisphosphate + Sulfite + Oxidized thioredoxin  (cytosol)
   Genes: NZ_JVGP01000013_1_145

10. 3',5'-bisphosphate nucleotidase, EC 3.1.3.7
   H2O + Adenosine 3',5'-bisphosphate -> AMP + Phosphate  (cytosol)

11. Serine O-acetyltransferase, EC 2.3.1.30
   Acetyl-CoA + L-Serine <-> O-Acetyl-L-serine + CoA  (cytosol)
   Genes: NZ_JVGP01000004_1_9

12. O-acetyl-L-serine sulfhydrylase, EC 2.5.1.47
   O-Acetyl-L-serine + Thiosulfate -> Acetate + S-Sulfo-L-cysteine  (cytosol)
   Genes: NZ_JVGP01000005_1_5 or NZ_JVGP01000033_1_137

13. S-sulfo-L-cysteine sulfite lyase
   2 Reduced glutathione + S-Sulfo-L-cysteine -> L-Cysteine + Oxidized glutathione + H+ + Sulfite  (cytosol)